Transport reactions in Homo sapiens (part 5 of 21)
Subsystem of blankName (saracardoso/Metabolic_Models), a genome-scale metabolic model of Homo sapiens. It holds 4034 reactions and 586 genes.

652. MAR05710
   cysteine [extracellular] + Na+ [extracellular] + serine [cytosol] -> cysteine [cytosol] + Na+ [cytosol] + serine [extracellular]
   Genes: SLC7A6 or SLC1A5 or SLC1A4
   Evidence: PMID 14770309, 14770310 Closed in the default model.

653. MAR05639
   cysteine [cytosol] + Na+ [extracellular] + serine [extracellular] -> cysteine [extracellular] + Na+ [cytosol] + serine [cytosol]
   Genes: SLC7A6 or SLC1A5 or SLC1A4
   Evidence: PMID 14770309, 14770310 Closed in the default model.

654. MAR05711
   cysteine [extracellular] + methionine [cytosol] + Na+ [extracellular] -> cysteine [cytosol] + methionine [extracellular] + Na+ [cytosol]
   Genes: SLC7A6
   Evidence: PMID 14770309, 14770310 Closed in the default model.

655. MAR05654
   cysteine [cytosol] + methionine [extracellular] + Na+ [extracellular] -> cysteine [extracellular] + methionine [cytosol] + Na+ [cytosol]
   Genes: SLC7A6 or SLC7A5
   Evidence: PMID 14770309, 14770310 Closed in the default model.

656. MAR05712
   cysteine [extracellular] + Na+ [extracellular] + tryptophan [cytosol] -> cysteine [cytosol] + Na+ [cytosol] + tryptophan [extracellular]
   Genes: SLC7A6
   Evidence: PMID 14770309, 14770310 Closed in the default model.

657. MAR05669
   cysteine [cytosol] + Na+ [extracellular] + tryptophan [extracellular] -> cysteine [extracellular] + Na+ [cytosol] + tryptophan [cytosol]
   Genes: SLC7A6 or SLC7A5
   Evidence: PMID 14770309, 14770310 Closed in the default model.

658. MAR05713
   cysteine [extracellular] + Na+ [extracellular] + phenylalanine [cytosol] -> cysteine [cytosol] + Na+ [cytosol] + phenylalanine [extracellular]
   Genes: SLC7A6
   Evidence: PMID 14770309, 14770310 Closed in the default model.

659. MAR05684
   cysteine [cytosol] + Na+ [extracellular] + phenylalanine [extracellular] -> cysteine [extracellular] + Na+ [cytosol] + phenylalanine [cytosol]
   Genes: SLC7A6
   Evidence: PMID 14770309, 14770310 Closed in the default model.

660. MAR05714
   cysteine [extracellular] + Na+ [extracellular] + tyrosine [cytosol] -> cysteine [cytosol] + Na+ [cytosol] + tyrosine [extracellular]
   Genes: SLC7A6
   Evidence: PMID 14770309, 14770310 Closed in the default model.

661. MAR05699
   cysteine [cytosol] + Na+ [extracellular] + tyrosine [extracellular] -> cysteine [extracellular] + Na+ [cytosol] + tyrosine [cytosol]
   Genes: SLC7A6
   Evidence: PMID 14770309, 14770310 Closed in the default model.

662. MAR05715
   cysteine [extracellular] + leucine [cytosol] + Na+ [extracellular] -> cysteine [cytosol] + leucine [extracellular] + Na+ [cytosol]
   Genes: SLC7A6
   Evidence: PMID 14770309, 14770310 Closed in the default model.

663. MAR05730
   cysteine [cytosol] + leucine [extracellular] + Na+ [extracellular] -> cysteine [extracellular] + leucine [cytosol] + Na+ [cytosol]
   Genes: SLC7A6
   Evidence: PMID 14770309, 14770310 Closed in the default model.

664. MAR05716
   cysteine [extracellular] + Na+ [extracellular] + proline [cytosol] -> cysteine [cytosol] + Na+ [cytosol] + proline [extracellular]
   Genes: SLC7A6
   Evidence: PMID 14770309, 14770310 Closed in the default model.

665. MAR05745
   cysteine [cytosol] + Na+ [extracellular] + proline [extracellular] -> cysteine [extracellular] + Na+ [cytosol] + proline [cytosol]
   Genes: SLC7A6
   Evidence: PMID 14770309, 14770310 Closed in the default model.

666. MAR05718
   cysteine [extracellular] + Na+ [extracellular] + valine [cytosol] -> cysteine [cytosol] + Na+ [cytosol] + valine [extracellular]
   Genes: SLC7A6
   Evidence: PMID 14770309, 14770310 Closed in the default model.

667. MAR05775
   cysteine [cytosol] + Na+ [extracellular] + valine [extracellular] -> cysteine [extracellular] + Na+ [cytosol] + valine [cytosol]
   Genes: SLC7A6
   Evidence: PMID 14770309, 14770310 Closed in the default model.

668. MAR05719
   cysteine [extracellular] + Na+ [extracellular] + threonine [cytosol] -> cysteine [cytosol] + Na+ [cytosol] + threonine [extracellular]
   Genes: SLC7A6 or SLC1A5 or SLC1A4 or SLC7A11
   Evidence: PMID 14770309, 14770310 Closed in the default model.

669. MAR05790
   cysteine [cytosol] + Na+ [extracellular] + threonine [extracellular] -> cysteine [extracellular] + Na+ [cytosol] + threonine [cytosol]
   Genes: SLC7A6 or SLC1A5 or SLC1A4
   Evidence: PMID 14770309, 14770310 Closed in the default model.

670. MAR05720
   cysteine [extracellular] + homoserine [cytosol] + Na+ [extracellular] -> cysteine [cytosol] + homoserine [extracellular] + Na+ [cytosol]
   Genes: SLC7A6
   Evidence: PMID 14770309, 14770310 Closed in the default model.

671. MAR05805
   cysteine [cytosol] + homoserine [extracellular] + Na+ [extracellular] -> cysteine [extracellular] + homoserine [cytosol] + Na+ [cytosol]
   Genes: SLC7A6
   Evidence: PMID 14770309, 14770310 Closed in the default model.

672. MAR05721
   cysteine [extracellular] + isoleucine [cytosol] + Na+ [extracellular] -> cysteine [cytosol] + isoleucine [extracellular] + Na+ [cytosol]
   Genes: SLC7A6
   Evidence: PMID 14770309, 14770310 Closed in the default model.

673. MAR05820
   cysteine [cytosol] + isoleucine [extracellular] + Na+ [extracellular] -> cysteine [extracellular] + isoleucine [cytosol] + Na+ [cytosol]
   Genes: SLC7A6
   Evidence: PMID 14770309, 14770310 Closed in the default model.

674. MAR05867
   cysteine [extracellular] + lysine [cytosol] + Na+ [extracellular] -> cysteine [cytosol] + lysine [extracellular] + Na+ [cytosol]
   Genes: SLC7A6
   Evidence: PMID 14770309, 14770310 Closed in the default model.

675. MAR05915
   cysteine [cytosol] + lysine [extracellular] -> cysteine [extracellular] + lysine [cytosol]
   Genes: SLC7A9 and SLC7A6 and SLC3A1
   Evidence: PMID 14770309, 14770310 Closed in the default model.

676. MAR05869
   cysteine [extracellular] + Na+ [extracellular] + ornithine [cytosol] -> cysteine [cytosol] + Na+ [cytosol] + ornithine [extracellular]
   Genes: SLC7A6
   Evidence: PMID 14770309, 14770310 Closed in the default model.

677. MAR05947
   cysteine [cytosol] + ornithine [extracellular] -> cysteine [extracellular] + ornithine [cytosol]
   Genes: SLC7A9 and SLC7A6 and SLC3A1
   Evidence: PMID 14770309, 14770310 Closed in the default model.

678. MAR05870
   cysteine [extracellular] + histidine [cytosol] + Na+ [extracellular] -> cysteine [cytosol] + histidine [extracellular] + Na+ [cytosol]
   Genes: SLC7A6
   Evidence: PMID 14770309, 14770310 Closed in the default model.

679. MAR05963
   cysteine [cytosol] + histidine [extracellular] -> cysteine [extracellular] + histidine [cytosol]
   Genes: SLC7A9 and SLC7A6 and SLC3A1
   Evidence: PMID 14770309, 14770310 Closed in the default model.

680. MAR06377
   cysteine [extracellular] + Na+ [extracellular] -> cysteine [cytosol] + Na+ [cytosol]
   Genes: SLC6A15 or SLC1A5 or SLC1A4 or SLC38A4 or SLC6A19 or SLC6A14
   Evidence: PMID 12845534, 10823827, 11452978, 15632147 Closed in the default model.

681. MAR05121
   cysteine [cytosol] -> cysteine [mitochondria]
   Evidence: PMID 911815, 12930836, 16288981

682. MAR09599
   chloride [extracellular] + cysteine [extracellular] + 2 Na+ [extracellular] -> chloride [cytosol] + cysteine [cytosol] + 2 Na+ [cytosol]
   Genes: SLC6A9 or SLC6A14 Closed in the default model.

683. Transport of L-Cysteine with Symport of Sodium And Antiport of Proton by Snat5 Transporter
   cysteine [extracellular] + H+ [cytosol] + Na+ [extracellular] -> cysteine [cytosol] + H+ [extracellular] + Na+ [cytosol]
   Genes: SLC38A5
   Evidence: PMID 12845534, 4652039, 18195088 Closed in the default model.

684. Cysteine Transport by B0At3
   chloride [extracellular] + cysteine [extracellular] + Na+ [extracellular] -> chloride [cytosol] + cysteine [cytosol] + Na+ [cytosol]
   Genes: CLTRN and SLC6A18 Closed in the default model.

685. MAR05840
   glutamine [extracellular] + histidine [cytosol] + Na+ [extracellular] -> glutamine [cytosol] + histidine [extracellular] + Na+ [cytosol]
   Genes: SLC7A6
   Evidence: PMID 14770309, 14770310 Closed in the default model.

686. MAR05493
   glutamine [cytosol] + leucine [extracellular] <-> glutamine [extracellular] + leucine [cytosol]
   Genes: SLC7A5
   Evidence: PMID 14770309, 14770310

687. MAR05494
   glutamine [cytosol] + proline [extracellular] <-> glutamine [extracellular] + proline [cytosol]
   Genes: SLC7A5
   Evidence: PMID 14770309, 14770310

688. MAR05496
   glutamine [cytosol] + valine [extracellular] <-> glutamine [extracellular] + valine [cytosol]
   Genes: SLC7A5
   Evidence: PMID 14770309, 14770310

689. MAR05497
   glutamine [cytosol] + threonine [extracellular] <-> glutamine [extracellular] + threonine [cytosol]
   Genes: SLC7A5 or SLC7A10 or SLC3A2
   Evidence: PMID 14770309, 14770310

690. MAR05498
   glutamine [cytosol] + homoserine [extracellular] <-> glutamine [extracellular] + homoserine [cytosol]
   Genes: SLC7A5
   Evidence: PMID 14770309, 14770310

691. MAR05499
   glutamine [cytosol] + isoleucine [extracellular] <-> glutamine [extracellular] + isoleucine [cytosol]
   Genes: SLC7A5
   Evidence: PMID 14770309, 14770310

692. MAR05617
   glutamine [extracellular] + glycine [cytosol] + Na+ [extracellular] -> glutamine [cytosol] + glycine [extracellular] + Na+ [cytosol]
   Genes: SLC7A6 or SLC7A5
   Evidence: PMID 14770309, 14770310 Closed in the default model.

693. MAR05588
   glutamine [cytosol] + glycine [extracellular] + Na+ [extracellular] -> glutamine [extracellular] + glycine [cytosol] + Na+ [cytosol]
   Genes: SLC7A6 or SLC7A5
   Evidence: PMID 14770309, 14770310 Closed in the default model.

694. MAR05619
   glutamine [extracellular] + Na+ [extracellular] + serine [cytosol] -> glutamine [cytosol] + Na+ [cytosol] + serine [extracellular]
   Genes: SLC7A6 or SLC1A5
   Evidence: PMID 14770309, 14770310 Closed in the default model.

695. MAR05634
   glutamine [cytosol] + Na+ [extracellular] + serine [extracellular] -> glutamine [extracellular] + Na+ [cytosol] + serine [cytosol]
   Genes: SLC7A6 or SLC1A5
   Evidence: PMID 14770309, 14770310 Closed in the default model.

696. MAR05620
   glutamine [extracellular] + methionine [cytosol] + Na+ [extracellular] -> glutamine [cytosol] + methionine [extracellular] + Na+ [cytosol]
   Genes: SLC7A6 or SLC7A5
   Evidence: PMID 14770309, 14770310 Closed in the default model.

697. MAR05649
   glutamine [cytosol] + methionine [extracellular] + Na+ [extracellular] -> glutamine [extracellular] + methionine [cytosol] + Na+ [cytosol]
   Genes: SLC7A6 or SLC7A5
   Evidence: PMID 14770309, 14770310 Closed in the default model.

698. MAR05621
   glutamine [extracellular] + Na+ [extracellular] + tryptophan [cytosol] -> glutamine [cytosol] + Na+ [cytosol] + tryptophan [extracellular]
   Genes: SLC7A6 or SLC7A5
   Evidence: PMID 14770309, 14770310 Closed in the default model.

699. MAR05664
   glutamine [cytosol] + Na+ [extracellular] + tryptophan [extracellular] -> glutamine [extracellular] + Na+ [cytosol] + tryptophan [cytosol]
   Genes: SLC7A6 or SLC7A5
   Evidence: PMID 14770309, 14770310 Closed in the default model.

700. MAR05622
   glutamine [extracellular] + Na+ [extracellular] + phenylalanine [cytosol] -> glutamine [cytosol] + Na+ [cytosol] + phenylalanine [extracellular]
   Genes: SLC7A6 or SLC7A5
   Evidence: PMID 14770309, 14770310 Closed in the default model.

701. MAR05679
   glutamine [cytosol] + Na+ [extracellular] + phenylalanine [extracellular] -> glutamine [extracellular] + Na+ [cytosol] + phenylalanine [cytosol]
   Genes: SLC7A6
   Evidence: PMID 14770309, 14770310 Closed in the default model.

702. MAR05623
   glutamine [extracellular] + Na+ [extracellular] + tyrosine [cytosol] -> glutamine [cytosol] + Na+ [cytosol] + tyrosine [extracellular]
   Genes: SLC7A6 or SLC7A5
   Evidence: PMID 14770309, 14770310 Closed in the default model.

703. MAR05694
   glutamine [cytosol] + Na+ [extracellular] + tyrosine [extracellular] -> glutamine [extracellular] + Na+ [cytosol] + tyrosine [cytosol]
   Genes: SLC7A6
   Evidence: PMID 14770309, 14770310 Closed in the default model.

704. MAR05625
   glutamine [extracellular] + leucine [cytosol] + Na+ [extracellular] -> glutamine [cytosol] + leucine [extracellular] + Na+ [cytosol]
   Genes: SLC7A6 or SLC7A5
   Evidence: PMID 14770309, 14770310 Closed in the default model.

705. MAR05724
   glutamine [cytosol] + leucine [extracellular] + Na+ [extracellular] -> glutamine [extracellular] + leucine [cytosol] + Na+ [cytosol]
   Genes: SLC7A6
   Evidence: PMID 14770309, 14770310 Closed in the default model.

706. MAR05626
   glutamine [extracellular] + Na+ [extracellular] + proline [cytosol] -> glutamine [cytosol] + Na+ [cytosol] + proline [extracellular]
   Genes: SLC7A6 or SLC7A5
   Evidence: PMID 14770309, 14770310 Closed in the default model.

707. MAR05739
   glutamine [cytosol] + Na+ [extracellular] + proline [extracellular] -> glutamine [extracellular] + Na+ [cytosol] + proline [cytosol]
   Genes: SLC7A6
   Evidence: PMID 14770309, 14770310 Closed in the default model.

708. MAR05628
   glutamine [extracellular] + Na+ [extracellular] + valine [cytosol] -> glutamine [cytosol] + Na+ [cytosol] + valine [extracellular]
   Genes: SLC7A6 or SLC7A5
   Evidence: PMID 14770309, 14770310 Closed in the default model.

709. MAR05769
   glutamine [cytosol] + Na+ [extracellular] + valine [extracellular] -> glutamine [extracellular] + Na+ [cytosol] + valine [cytosol]
   Genes: SLC7A6
   Evidence: PMID 14770309, 14770310 Closed in the default model.

710. MAR05629
   glutamine [extracellular] + Na+ [extracellular] + threonine [cytosol] -> glutamine [cytosol] + Na+ [cytosol] + threonine [extracellular]
   Genes: SLC7A6 or SLC1A5
   Evidence: PMID 14770309, 14770310 Closed in the default model.

711. MAR05784
   glutamine [cytosol] + Na+ [extracellular] + threonine [extracellular] -> glutamine [extracellular] + Na+ [cytosol] + threonine [cytosol]
   Genes: SLC7A6 or SLC1A5
   Evidence: PMID 14770309, 14770310 Closed in the default model.

712. MAR05630
   glutamine [extracellular] + homoserine [cytosol] + Na+ [extracellular] -> glutamine [cytosol] + homoserine [extracellular] + Na+ [cytosol]
   Genes: SLC7A6 or SLC7A5
   Evidence: PMID 14770309, 14770310 Closed in the default model.

713. MAR05799
   glutamine [cytosol] + homoserine [extracellular] + Na+ [extracellular] -> glutamine [extracellular] + homoserine [cytosol] + Na+ [cytosol]
   Genes: SLC7A6
   Evidence: PMID 14770309, 14770310 Closed in the default model.

714. MAR05631
   glutamine [extracellular] + isoleucine [cytosol] + Na+ [extracellular] -> glutamine [cytosol] + isoleucine [extracellular] + Na+ [cytosol]
   Genes: SLC7A6 or SLC7A5
   Evidence: PMID 14770309, 14770310 Closed in the default model.

715. MAR05814
   glutamine [cytosol] + isoleucine [extracellular] + Na+ [extracellular] -> glutamine [extracellular] + isoleucine [cytosol] + Na+ [cytosol]
   Genes: SLC7A6
   Evidence: PMID 14770309, 14770310 Closed in the default model.

716. MAR05837
   glutamine [extracellular] + lysine [cytosol] + Na+ [extracellular] -> glutamine [cytosol] + lysine [extracellular] + Na+ [cytosol]
   Genes: SLC7A6
   Evidence: PMID 14770309, 14770310 Closed in the default model.

717. MAR05909
   glutamine [cytosol] + lysine [extracellular] -> glutamine [extracellular] + lysine [cytosol]
   Genes: SLC7A9 and SLC7A6 and SLC3A1
   Evidence: PMID 14770309, 14770310 Closed in the default model.

718. MAR05839
   glutamine [extracellular] + Na+ [extracellular] + ornithine [cytosol] -> glutamine [cytosol] + Na+ [cytosol] + ornithine [extracellular]
   Genes: SLC7A6
   Evidence: PMID 14770309, 14770310 Closed in the default model.

719. MAR05941
   glutamine [cytosol] + ornithine [extracellular] -> glutamine [extracellular] + ornithine [cytosol]
   Genes: SLC7A9 and SLC7A6 and SLC3A1
   Evidence: PMID 14770309, 14770310 Closed in the default model.

720. MAR06380
   glutamine [extracellular] + H+ [cytosol] + Na+ [extracellular] -> glutamine [cytosol] + H+ [extracellular] + Na+ [cytosol]
   Genes: SLC38A5 or SLC38A1 or SLC38A2 or SLC38A4 or SLC6A14
   Evidence: PMID 12845534 Closed in the default model.

721. MAR05957
   glutamine [cytosol] + histidine [extracellular] -> glutamine [extracellular] + histidine [cytosol]
   Genes: SLC7A9 and SLC7A6 and SLC3A1
   Evidence: PMID 14770309, 14770310 Closed in the default model.

722. MAR07643
   D-alanine [cytosol] + glutamine [extracellular] <-> D-alanine [extracellular] + glutamine [cytosol]
   Genes: SLC7A10 and SLC3A2

723. MAR07645
   D-alanine [extracellular] + H+ [extracellular] -> D-alanine [cytosol] + H+ [cytosol]
   Genes: SLC36A1 Closed in the default model.

724. MAR07644
   D-alanine [cytosol] + glycine [extracellular] -> D-alanine [extracellular] + glycine [cytosol]
   Genes: SLC7A10 and SLC3A2 Closed in the default model.

725. MAR09190
   D-alanine [extracellular] -> D-alanine [cytosol]
   Genes: SLC7A10 and SLC3A2 Closed in the default model.

726. MAR07646
   D-alanine [cytosol] -> D-alanine [peroxisome]
   Genes: SLC36A1 Closed in the default model.

727. MAR05460
   glycine [cytosol] + serine [extracellular] <-> glycine [extracellular] + serine [cytosol]
   Genes: SLC7A5 or SLC7A10 or SLC3A2
   Evidence: PMID 14770309, 14770310

728. MAR05076
   glycine [extracellular] -> glycine [cytosol]
   Genes: (SLC7A8 and SLC3A2) or SLC7A2 or SLC7A5 or SLC36A1 or SLC7A10 or SLC7A1 or SLC43A1 or SLC7A7 or SLC6A18 or SLC7A3 or SLC43A2
   Evidence: PMID 12930836, 16288981, 911815, 10049700, 10574970, 11389679, 11557028, 11564694, 12824232, 14574404 Closed in the default model.

729. MAR05461
   glycine [cytosol] + methionine [extracellular] <-> glycine [extracellular] + methionine [cytosol]
   Genes: SLC7A5
   Evidence: PMID 14770309, 14770310

730. MAR05320
   glycine [extracellular] + Na+ [extracellular] -> glycine [cytosol] + Na+ [cytosol]
   Genes: SLC38A1 or SLC38A2 or SLC38A4 or SLC6A19 or SLC6A14
   Evidence: PMID 12845534, 10823827, 11452978, 15632147 Closed in the default model.

731. MAR05462
   glycine [cytosol] + tryptophan [extracellular] <-> glycine [extracellular] + tryptophan [cytosol]
   Genes: SLC7A5
   Evidence: PMID 14770309, 14770310

732. MAR05463
   glycine [cytosol] + phenylalanine [extracellular] <-> glycine [extracellular] + phenylalanine [cytosol]
   Genes: SLC7A5
   Evidence: PMID 14770309, 14770310

733. MAR05464
   glycine [cytosol] + tyrosine [extracellular] <-> glycine [extracellular] + tyrosine [cytosol]
   Genes: SLC7A5
   Evidence: PMID 14770309, 14770310

734. MAR05466
   glycine [cytosol] + leucine [extracellular] <-> glycine [extracellular] + leucine [cytosol]
   Genes: SLC7A5
   Evidence: PMID 14770309, 14770310

735. MAR05467
   glycine [cytosol] + proline [extracellular] <-> glycine [extracellular] + proline [cytosol]
   Genes: SLC7A5
   Evidence: PMID 14770309, 14770310

736. MAR05469
   glycine [cytosol] + valine [extracellular] <-> glycine [extracellular] + valine [cytosol]
   Genes: SLC7A5
   Evidence: PMID 14770309, 14770310

737. MAR05470
   glycine [cytosol] + threonine [extracellular] <-> glycine [extracellular] + threonine [cytosol]
   Genes: SLC7A5 or SLC7A10 or SLC3A2
   Evidence: PMID 14770309, 14770310

738. MAR05471
   glycine [cytosol] + homoserine [extracellular] <-> glycine [extracellular] + homoserine [cytosol]
   Genes: SLC7A5
   Evidence: PMID 14770309, 14770310

739. MAR05472
   glycine [cytosol] + isoleucine [extracellular] <-> glycine [extracellular] + isoleucine [cytosol]
   Genes: SLC7A5
   Evidence: PMID 14770309, 14770310

740. MAR05589
   glycine [extracellular] + Na+ [extracellular] + serine [cytosol] -> glycine [cytosol] + Na+ [cytosol] + serine [extracellular]
   Genes: SLC7A6 or SLC7A5
   Evidence: PMID 14770309, 14770310 Closed in the default model.

741. MAR05632
   glycine [cytosol] + Na+ [extracellular] + serine [extracellular] -> glycine [extracellular] + Na+ [cytosol] + serine [cytosol]
   Genes: SLC7A6 or SLC7A5
   Evidence: PMID 14770309, 14770310 Closed in the default model.

742. MAR05590
   glycine [extracellular] + methionine [cytosol] + Na+ [extracellular] -> glycine [cytosol] + methionine [extracellular] + Na+ [cytosol]
   Genes: SLC7A6 or SLC7A5
   Evidence: PMID 14770309, 14770310 Closed in the default model.

743. MAR05647
   glycine [cytosol] + methionine [extracellular] + Na+ [extracellular] -> glycine [extracellular] + methionine [cytosol] + Na+ [cytosol]
   Genes: SLC7A6 or SLC7A5
   Evidence: PMID 14770309, 14770310 Closed in the default model.

744. MAR05591
   glycine [extracellular] + Na+ [extracellular] + tryptophan [cytosol] -> glycine [cytosol] + Na+ [cytosol] + tryptophan [extracellular]
   Genes: SLC7A6 or SLC7A5
   Evidence: PMID 14770309, 14770310 Closed in the default model.

745. MAR05662
   glycine [cytosol] + Na+ [extracellular] + tryptophan [extracellular] -> glycine [extracellular] + Na+ [cytosol] + tryptophan [cytosol]
   Genes: SLC7A6 or SLC7A5
   Evidence: PMID 14770309, 14770310 Closed in the default model.

746. MAR05592
   glycine [extracellular] + Na+ [extracellular] + phenylalanine [cytosol] -> glycine [cytosol] + Na+ [cytosol] + phenylalanine [extracellular]
   Genes: SLC7A6 or SLC7A5
   Evidence: PMID 14770309, 14770310 Closed in the default model.

747. MAR05677
   glycine [cytosol] + Na+ [extracellular] + phenylalanine [extracellular] -> glycine [extracellular] + Na+ [cytosol] + phenylalanine [cytosol]
   Genes: SLC7A6
   Evidence: PMID 14770309, 14770310 Closed in the default model.

748. MAR05593
   glycine [extracellular] + Na+ [extracellular] + tyrosine [cytosol] -> glycine [cytosol] + Na+ [cytosol] + tyrosine [extracellular]
   Genes: SLC7A6 or SLC7A5
   Evidence: PMID 14770309, 14770310 Closed in the default model.

749. MAR05692
   glycine [cytosol] + Na+ [extracellular] + tyrosine [extracellular] -> glycine [extracellular] + Na+ [cytosol] + tyrosine [cytosol]
   Genes: SLC7A6
   Evidence: PMID 14770309, 14770310 Closed in the default model.

750. MAR05595
   glycine [extracellular] + leucine [cytosol] + Na+ [extracellular] -> glycine [cytosol] + leucine [extracellular] + Na+ [cytosol]
   Genes: SLC7A6 or SLC7A5
   Evidence: PMID 14770309, 14770310 Closed in the default model.

751. MAR05722
   glycine [cytosol] + leucine [extracellular] + Na+ [extracellular] -> glycine [extracellular] + leucine [cytosol] + Na+ [cytosol]
   Genes: SLC7A6
   Evidence: PMID 14770309, 14770310 Closed in the default model.

752. MAR05596
   glycine [extracellular] + Na+ [extracellular] + proline [cytosol] -> glycine [cytosol] + Na+ [cytosol] + proline [extracellular]
   Genes: SLC7A6 or SLC7A5
   Evidence: PMID 14770309, 14770310 Closed in the default model.

753. MAR05737
   glycine [cytosol] + Na+ [extracellular] + proline [extracellular] -> glycine [extracellular] + Na+ [cytosol] + proline [cytosol]
   Genes: SLC7A6
   Evidence: PMID 14770309, 14770310 Closed in the default model.

754. MAR05598
   glycine [extracellular] + Na+ [extracellular] + valine [cytosol] -> glycine [cytosol] + Na+ [cytosol] + valine [extracellular]
   Genes: SLC7A6 or SLC7A5
   Evidence: PMID 14770309, 14770310 Closed in the default model.

755. MAR05767
   glycine [cytosol] + Na+ [extracellular] + valine [extracellular] -> glycine [extracellular] + Na+ [cytosol] + valine [cytosol]
   Genes: SLC7A6
   Evidence: PMID 14770309, 14770310 Closed in the default model.

756. MAR05599
   glycine [extracellular] + Na+ [extracellular] + threonine [cytosol] -> glycine [cytosol] + Na+ [cytosol] + threonine [extracellular]
   Genes: SLC7A6 or SLC7A5
   Evidence: PMID 14770309, 14770310 Closed in the default model.

757. MAR05782
   glycine [cytosol] + Na+ [extracellular] + threonine [extracellular] -> glycine [extracellular] + Na+ [cytosol] + threonine [cytosol]
   Genes: SLC7A6
   Evidence: PMID 14770309, 14770310 Closed in the default model.

758. MAR05600
   glycine [extracellular] + homoserine [cytosol] + Na+ [extracellular] -> glycine [cytosol] + homoserine [extracellular] + Na+ [cytosol]
   Genes: SLC7A6 or SLC7A5
   Evidence: PMID 14770309, 14770310 Closed in the default model.

759. MAR05797
   glycine [cytosol] + homoserine [extracellular] + Na+ [extracellular] -> glycine [extracellular] + homoserine [cytosol] + Na+ [cytosol]
   Genes: SLC7A6
   Evidence: PMID 14770309, 14770310 Closed in the default model.

760. MAR05601
   glycine [extracellular] + isoleucine [cytosol] + Na+ [extracellular] -> glycine [cytosol] + isoleucine [extracellular] + Na+ [cytosol]
   Genes: SLC7A6 or SLC7A5
   Evidence: PMID 14770309, 14770310 Closed in the default model.

761. MAR05812
   glycine [cytosol] + isoleucine [extracellular] + Na+ [extracellular] -> glycine [extracellular] + isoleucine [cytosol] + Na+ [cytosol]
   Genes: SLC7A6
   Evidence: PMID 14770309, 14770310 Closed in the default model.

762. MAR05827
   glycine [extracellular] + lysine [cytosol] + Na+ [extracellular] -> glycine [cytosol] + lysine [extracellular] + Na+ [cytosol]
   Genes: SLC7A6
   Evidence: PMID 14770309, 14770310 Closed in the default model.

763. MAR05907
   glycine [cytosol] + lysine [extracellular] -> glycine [extracellular] + lysine [cytosol]
   Genes: SLC7A9 and SLC7A6 and SLC3A1
   Evidence: PMID 14770309, 14770310 Closed in the default model.

764. MAR05829
   glycine [extracellular] + Na+ [extracellular] + ornithine [cytosol] -> glycine [cytosol] + Na+ [cytosol] + ornithine [extracellular]
   Genes: SLC7A6
   Evidence: PMID 14770309, 14770310 Closed in the default model.

765. MAR05939
   glycine [cytosol] + ornithine [extracellular] -> glycine [extracellular] + ornithine [cytosol]
   Genes: SLC7A9 and SLC7A6 and SLC3A1
   Evidence: PMID 14770309, 14770310 Closed in the default model.

766. MAR06371
   glycine [extracellular] + H+ [extracellular] -> glycine [cytosol] + H+ [cytosol]
   Genes: SLC36A1 or SLC36A4 or SLC36A3 or SLC36A2
   Evidence: PMID 12748860 Closed in the default model.

767. MAR05955
   glycine [cytosol] + histidine [extracellular] -> glycine [extracellular] + histidine [cytosol]
   Genes: SLC7A9 and SLC7A6 and SLC3A1
   Evidence: PMID 14770309, 14770310 Closed in the default model.

768. MAR08734
   D-serine [cytosol] + glycine [extracellular] -> D-serine [extracellular] + glycine [cytosol]
   Genes: SLC7A10 and SLC3A2 Closed in the default model.

769. MAR09191
   D-serine [extracellular] -> D-serine [cytosol]
   Genes: SLC7A10 and SLC3A2 Closed in the default model.

770. MAR08733
   D-serine [cytosol] + glutamine [extracellular] -> D-serine [extracellular] + glutamine [cytosol]
   Genes: SLC7A10 and SLC3A2 Closed in the default model.

771. MAR05101
   glutamine [cytosol] + H+ [inner mitochondria] -> glutamine [mitochondria] + H+ [mitochondria]
   Evidence: PMID 11004451, 2015813 Closed in the default model.

772. MAR05102
   glutamine [mitochondria] + H+ [inner mitochondria] -> glutamine [cytosol] + H+ [mitochondria] Closed in the default model.

773. L-Glutamine Transport via Electroneutral Transporter
   glutamine [cytosol] -> glutamine [mitochondria]

774. MAR07737
   ATP [cytosol] + 3 glycine [cytosol] + H2O [cytosol] -> ADP [cytosol] + 3 glycine [extracellular] + H+ [cytosol] + Pi [cytosol]
   Genes: SLC32A1 Closed in the default model.

775. MAR09606
   glycine [extracellular] + H+ [cytosol] + Na+ [extracellular] -> glycine [cytosol] + H+ [extracellular] + Na+ [cytosol]
   Genes: SLC38A5 Closed in the default model.

776. MAR05124
   glycine [cytosol] <-> glycine [mitochondria]
   Genes: SLC25A38
   Evidence: PMID 27476175

777. MAR03848
   glycine [cytosol] <-> glycine [peroxisome]

778. Transport of Glycine   via Proton Symport, Reversible, Lysosomal, EC 2.7.1.31
   glycine [lysosome] + H+ [lysosome] <-> glycine [cytosol] + H+ [cytosol]
   Genes: SLC36A1
   Evidence: PMID 11390972, 11959859

779. Secretion of Glycine  via Secretory Vesicle (ATP Driven)
   ATP [cytosol] + glycine [cytosol] + H2O [cytosol] -> ADP [cytosol] + glycine [extracellular] + H+ [cytosol] + Pi [cytosol]
   Genes: SLC32A1
   Evidence: PMID 12750892, 15383652 Closed in the default model.

780. MAR09616
   chloride [extracellular] + glycine [extracellular] + Na+ [extracellular] -> chloride [cytosol] + glycine [cytosol] + Na+ [cytosol]
   Genes: SLC6A5 or SLC6A9 Closed in the default model.

781. Hydrolysis of Glycylsarcosine for Uptake
   H2O + Glycylsarcosine <-> glycine + sarcosine  (cytosol)
   Genes: TPP1
   Evidence: PMID 6746633, 4778946, 7171621, 3293467

782. Hydrolysis of Glycylproline
   H2O + L-Prolinylglycine <-> glycine + proline  (cytosol)
   Genes: PEPD
   Evidence: PMID 15552267

783. Hydrolysis of Glycylleucine
   H2O + Glycylleucine <-> glycine + leucine  (cytosol)
   Genes: DPEP1 or CNDP2
   Evidence: PMID 4074331, 964683

784. Hydrolysis of Prolylglycine
   H2O + Glycylproline <-> glycine + proline  (cytosol)
   Genes: PEPD
   Evidence: PMID 14580160, 2317925, 18340504

785. MAR05087
   proline [cytosol] -> proline [extracellular]
   Genes: SLC7A2 or SLC7A8 or SLC7A5 or SLC36A1 or SLC7A1 or SLC43A1 or SLC7A7 or SLC7A3 or SLC43A2
   Evidence: PMID 12930836, 16288981, 911815, 10049700, 10574970, 11389679, 11557028, 11564694, 12824232, 14574404 Closed in the default model.

786. MAR05322
   Na+ [extracellular] + proline [extracellular] -> Na+ [cytosol] + proline [cytosol]
   Genes: SLC6A7 or SLC6A15 or SLC38A1 or SLC38A2 or SLC38A4 or SLC6A20
   Evidence: PMID 12845534, 10823827, 11452978, 15632147 Closed in the default model.

787. MAR05506
   proline [cytosol] + serine [extracellular] <-> proline [extracellular] + serine [cytosol]
   Genes: SLC7A5
   Evidence: PMID 14770309, 14770310

788. MAR05517
   methionine [cytosol] + proline [extracellular] <-> methionine [extracellular] + proline [cytosol]
   Genes: SLC7A5
   Evidence: PMID 14770309, 14770310

789. MAR05324
   methionine [extracellular] + Na+ [extracellular] -> methionine [cytosol] + Na+ [cytosol]
   Genes: SLC6A15 or SLC38A1 or SLC38A2 or SLC38A4 or SLC6A19 or SLC22A5 or SLC6A14
   Evidence: PMID 12845534 Closed in the default model.

790. MAR05073
   methionine [cytosol] -> methionine [extracellular]
   Genes: (SLC7A8 and SLC3A2) or SLC7A2 or SLC7A5 or SLC36A1 or SLC7A1 or SLC43A1 or SLC7A7 or SLC7A3 or SLC43A2
   Evidence: PMID 12930836, 16288981, 911815, 10049700, 10574970, 11389679, 11557028, 11564694, 12824232, 14574404 Closed in the default model.

791. MAR05500
   methionine [cytosol] + serine [extracellular] <-> methionine [extracellular] + serine [cytosol]
   Genes: SLC7A5
   Evidence: PMID 14770309, 14770310

792. MAR05512
   methionine [cytosol] + tryptophan [extracellular] <-> methionine [extracellular] + tryptophan [cytosol]
   Genes: SLC7A5
   Evidence: PMID 14770309, 14770310

793. MAR05513
   methionine [cytosol] + phenylalanine [extracellular] <-> methionine [extracellular] + phenylalanine [cytosol]
   Genes: SLC7A5
   Evidence: PMID 14770309, 14770310

794. MAR05514
   methionine [cytosol] + tyrosine [extracellular] <-> methionine [extracellular] + tyrosine [cytosol]
   Genes: SLC7A5
   Evidence: PMID 14770309, 14770310

795. MAR05516
   leucine [cytosol] + methionine [extracellular] <-> leucine [extracellular] + methionine [cytosol]
   Genes: SLC7A5 and SLC3A2
   Evidence: PMID 14770309, 14770310

796. MAR05315
   leucine [extracellular] + Na+ [extracellular] -> leucine [cytosol] + Na+ [cytosol]
   Genes: SLC7A2 or SLC6A15 or SLC38A1 or SLC38A2 or SLC38A4 or SLC7A1 or SLC7A3 or SLC3A2 or SLC6A19 or SLC6A14
   Evidence: PMID 12930836, 17322374 Closed in the default model.

797. MAR05085
   leucine [cytosol] -> leucine [extracellular]
   Genes: (SLC7A8 and SLC3A2) or SLC7A2 or SLC7A5 or SLC36A1 or SLC7A1 or SLC43A1 or SLC7A7 or SLC7A3 or SLC43A2
   Evidence: PMID 12930836, 16288981, 911815, 10049700, 10574970, 11389679, 11557028, 11564694, 12824232, 14574404 Closed in the default model.

798. MAR05505
   leucine [cytosol] + serine [extracellular] <-> leucine [extracellular] + serine [cytosol]
   Genes: SLC7A5
   Evidence: PMID 14770309, 14770310

799. MAR05526
   leucine [cytosol] + tryptophan [extracellular] <-> leucine [extracellular] + tryptophan [cytosol]
   Genes: SLC7A5
   Evidence: PMID 14770309, 14770310

800. MAR05543
   leucine [cytosol] + tyrosine [extracellular] <-> leucine [extracellular] + tyrosine [cytosol]
   Genes: SLC7A5
   Evidence: PMID 14770309, 14770310

801. MAR05557
   leucine [cytosol] + proline [extracellular] <-> leucine [extracellular] + proline [cytosol]
   Genes: SLC7A5
   Evidence: PMID 14770309, 14770310

802. MAR05559
   leucine [cytosol] + valine [extracellular] <-> leucine [extracellular] + valine [cytosol]
   Genes: SLC7A5
   Evidence: PMID 14770309, 14770310

803. MAR05560
   leucine [cytosol] + threonine [extracellular] <-> leucine [extracellular] + threonine [cytosol]
   Genes: SLC7A5
   Evidence: PMID 14770309, 14770310

804. MAR05561
   homoserine [cytosol] + leucine [extracellular] <-> homoserine [extracellular] + leucine [cytosol]
   Genes: SLC7A5
   Evidence: PMID 14770309, 14770310

805. MAR05441
   homoserine [cytosol] <-> homoserine [extracellular]
   Genes: SLC43A1
   Evidence: PMID 12930836, 16288981, 911815, 10049700, 10574970, 11389679, 11557028, 11564694, 12824232, 14574404

806. MAR05510
   homoserine [cytosol] + serine [extracellular] <-> homoserine [extracellular] + serine [cytosol]
   Genes: SLC7A5
   Evidence: PMID 14770309, 14770310

807. MAR05521
   homoserine [cytosol] + methionine [extracellular] <-> homoserine [extracellular] + methionine [cytosol]
   Genes: SLC7A5
   Evidence: PMID 14770309, 14770310

808. MAR05548
   homoserine [cytosol] + tyrosine [extracellular] <-> homoserine [extracellular] + tyrosine [cytosol]
   Genes: SLC7A5
   Evidence: PMID 14770309, 14770310

809. MAR05566
   homoserine [cytosol] + proline [extracellular] <-> homoserine [extracellular] + proline [cytosol]
   Genes: SLC7A5
   Evidence: PMID 14770309, 14770310

810. MAR05573
   homoserine [cytosol] + valine [extracellular] <-> homoserine [extracellular] + valine [cytosol]
   Genes: SLC7A5
   Evidence: PMID 14770309, 14770310

811. MAR05575
   homoserine [cytosol] + threonine [extracellular] <-> homoserine [extracellular] + threonine [cytosol]
   Genes: SLC7A5
   Evidence: PMID 14770309, 14770310

812. MAR05577
   homoserine [cytosol] + isoleucine [extracellular] <-> homoserine [extracellular] + isoleucine [cytosol]
   Genes: SLC7A5
   Evidence: PMID 14770309, 14770310

813. MAR05800
   homoserine [extracellular] + Na+ [extracellular] + serine [cytosol] -> homoserine [cytosol] + Na+ [cytosol] + serine [extracellular]
   Genes: SLC7A6
   Evidence: PMID 14770309, 14770310 Closed in the default model.

814. MAR05531
   homoserine [cytosol] + tryptophan [extracellular] -> homoserine [extracellular] + tryptophan [cytosol]
   Genes: SLC7A5 or ABCA1
   Evidence: PMID 14770309, 14770310 Closed in the default model.

815. MAR05801
   homoserine [extracellular] + methionine [cytosol] + Na+ [extracellular] -> homoserine [cytosol] + methionine [extracellular] + Na+ [cytosol]
   Genes: SLC7A6
   Evidence: PMID 14770309, 14770310 Closed in the default model.

816. MAR05540
   homoserine [cytosol] + phenylalanine [extracellular] -> homoserine [extracellular] + phenylalanine [cytosol]
   Genes: SLC7A5 or ABCA1
   Evidence: PMID 14770309, 14770310 Closed in the default model.

817. MAR05802
   homoserine [extracellular] + Na+ [extracellular] + tryptophan [cytosol] -> homoserine [cytosol] + Na+ [cytosol] + tryptophan [extracellular]
   Genes: SLC7A6
   Evidence: PMID 14770309, 14770310 Closed in the default model.

818. MAR05645
   homoserine [cytosol] + Na+ [extracellular] + serine [extracellular] -> homoserine [extracellular] + Na+ [cytosol] + serine [cytosol]
   Genes: SLC7A6 or SLC7A5
   Evidence: PMID 14770309, 14770310 Closed in the default model.

819. MAR05803
   homoserine [extracellular] + Na+ [extracellular] + phenylalanine [cytosol] -> homoserine [cytosol] + Na+ [cytosol] + phenylalanine [extracellular]
   Genes: SLC7A6
   Evidence: PMID 14770309, 14770310 Closed in the default model.

820. MAR05660
   homoserine [cytosol] + methionine [extracellular] + Na+ [extracellular] -> homoserine [extracellular] + methionine [cytosol] + Na+ [cytosol]
   Genes: SLC7A6 or SLC7A5
   Evidence: PMID 14770309, 14770310 Closed in the default model.

821. MAR05804
   homoserine [extracellular] + Na+ [extracellular] + tyrosine [cytosol] -> homoserine [cytosol] + Na+ [cytosol] + tyrosine [extracellular]
   Genes: SLC7A6
   Evidence: PMID 14770309, 14770310 Closed in the default model.

822. MAR05675
   homoserine [cytosol] + Na+ [extracellular] + tryptophan [extracellular] -> homoserine [extracellular] + Na+ [cytosol] + tryptophan [cytosol]
   Genes: SLC7A6 or SLC7A5
   Evidence: PMID 14770309, 14770310 Closed in the default model.

823. MAR05806
   homoserine [extracellular] + leucine [cytosol] + Na+ [extracellular] -> homoserine [cytosol] + leucine [extracellular] + Na+ [cytosol]
   Genes: SLC7A6
   Evidence: PMID 14770309, 14770310 Closed in the default model.

824. MAR05690
   homoserine [cytosol] + Na+ [extracellular] + phenylalanine [extracellular] -> homoserine [extracellular] + Na+ [cytosol] + phenylalanine [cytosol]
   Genes: SLC7A6
   Evidence: PMID 14770309, 14770310 Closed in the default model.

825. MAR05807
   homoserine [extracellular] + Na+ [extracellular] + proline [cytosol] -> homoserine [cytosol] + Na+ [cytosol] + proline [extracellular]
   Genes: SLC7A6
   Evidence: PMID 14770309, 14770310 Closed in the default model.